iKS1317_legacy (sulheim/iKS1317): Methionine Metabolism
Organism: Streptomyces coelicolor A3(2)
19 reactions and 18 genes.
The model file names no subsystems; reactions are grouped by the subsystem or pathway that their identifiers have in BiGG, VMH, KEGG or MetaCyc, so a group may be only a fragment of its pathway.

- Hydrogen sulfide + O-Acetyl-L-homoserine <=> H+ + L-Homocysteine + Acetate in the cytoplasm. O-acetylhomoserine (thiol)-lyase (EC 2.5.1.49), encoded by SCO1294 or SCO4958.
- L-Cysteine + O-Acetyl-L-homoserine <=> L-Cystathionine + H+ + Acetate in the cytoplasm. cystathionine gamma-synthase (EC 2.5.1.48), encoded by SCO1294 or SCO4958.
- L-Cystathionine + H2O => 2-Oxobutanoate + Ammonium + L-Cysteine in the cytoplasm. cystathionine g-lyase (EC 4.4.1.1), encoded by SCO3920.
- O-Succinyl-L-homoserine + L-Cysteine => L-Cystathionine + H+ + Succinate in the cytoplasm. O-succinylhomoserine lyase (L-cysteine) (EC 2.5.1.48), encoded by SCO1294 or SCO4958.
- L-Cystathionine + H2O => Pyruvate + Ammonium + L-Homocysteine in the cytoplasm. cystathionine b-lyase (EC 4.4.1.8), encoded by SCO0435 or SCO0731.
- L-Serine + L-Homocysteine => L-Cystathionine + H2O in the cytoplasm. cystathionine beta-synthase (EC 4.2.1.22), encoded by SCO3077.
- S-Adenosyl-L-homocysteine + H2O <=> L-Homocysteine + Adenosine in the cytoplasm. adenosylhomocysteinase (EC 3.3.1.1), encoded by SCO3023.
- S-Adenosyl-L-methionine + L-Homocysteine => H+ + S-Adenosyl-L-homocysteine + L-Methionine in the cytoplasm. homocysteine S-methyltransferase (EC 2.1.1, 2.1.1.10), encoded by SCO6137.
- DNA cytosine + S-Adenosyl-L-methionine <=> DNA 5-methylcytosine + H+ + S-Adenosyl-L-homocysteine in the cytoplasm. S-adenosyl-L-methionine:DNA (cytosine-5-)-methyltransferase (EC 2.1.1.37), encoded by SCO6844.
- H2O + ATP + L-Methionine => Diphosphate + S-Adenosyl-L-methionine + Phosphate in the cytoplasm. methionine adenosyltransferase (EC 2.5.1.6), encoded by SCO1476.
- Hydrogen peroxide + L-Methionine => H2O + L-Methionine Sulfoxide in the cytoplasm. methionine oxidation (spontaneous), spontaneous (no gene).
- Reduced thioredoxin + L-Methionine Sulfoxide => Oxidized thioredoxin + H2O + L-Methionine in the cytoplasm. L-methionine-S-oxide reductase (EC 1.8.4.13, 1.8.4.14), encoded by SCO4956 and (SCO0885 or SCO3889 or SCO5419 or SCO5438).
- Hydrogen peroxide + L-Methionine => L-methionine-R-sulfoxide + H2O in the cytoplasm. methionine oxidation 2 (spontaneous), spontaneous (no gene).
- Reduced thioredoxin + L-methionine-R-sulfoxide => Oxidized thioredoxin + H2O + L-Methionine in the cytoplasm. L-methionine-R-sulfoxide reductase (EC 1.8.4.14), encoded by SCO6061 and (SCO0885 or SCO3889 or SCO5419 or SCO5438).
- 5-Methyltetrahydrofolate + L-Homocysteine => 5,6,7,8-Tetrahydrofolate + H+ + L-Methionine in the cytoplasm. methionine synthase (EC 2.1.1.13), encoded by SCO1657.
- L-Homocysteine + 5-Methyltetrahydropteroyltri-L-glutamate => L-Methionine + Tetrahydropteroyltri-L-glutamate in the cytoplasm. 5-methyltetrahydropteroyltriglutamate-homocysteine S-methyltransferase (EC 2.1.1.14), encoded by SCO0985.
- L-Homoserine + Succinyl-CoA => CoA + O-Succinyl-L-homoserine in the cytoplasm. homoserine O-succinyltransferase (EC 2.3.1.46), no gene assigned.
- Hydrogen sulfide + O-Succinyl-L-homoserine => H+ + L-Homocysteine + Succinate in the cytoplasm. O-succinylhomoserine lyase (H2S) (EC 2.5.1.-, 2.5.1.48), encoded by SCO1294 or SCO4958.
- H2O + O-Succinyl-L-homoserine => 2-Oxobutanoate + H+ + Ammonium + Succinate in the cytoplasm. O-succinylhomoserine lyase (elimination) (EC 2.5.1.48, 4.2.99.9, 4.3.1), encoded by SCO1294 or SCO4958.

Genes: SCO3920, SCO3077, SCO3023, SCO1294, SCO4958, SCO0435, SCO0731, SCO6137, SCO1476, SCO1657, SCO4956, SCO0885, SCO3889, SCO5419, SCO5438, SCO6061, SCO0985, SCO6844